Gut microbiome atlas model msp_0598: Terpenoid backbone biosynthesis
Organism: Prevotella sp. CAG:1092 (metagenomic species pangenome msp_0598)
16 reactions.
The model file names no subsystems; reactions are grouped by the subsystem or pathway that their identifiers have in BiGG, VMH, KEGG or MetaCyc, so a group may be only a fragment of its pathway.

reaction | equation | compartment | EC | gene rule | PMID
rxn01500: (R)-Mevalonate:NAD+ oxidoreductase (CoA-acetylating) | 2 NAD + CoA + Mevalonic acid ⇌ 2 NADH + 2 H+ + HMG-CoA | cytosol | 1.1.1.88 | - | -
rxn02322: ATP:(R)-5-phosphomevalonate phosphotransferase | ATP + 5-phosphomevalonate ⇌ ADP + 5-diphosphomevalonate | cytosol | 2.7.4.2 | - | -
rxn00829: ATP:(R)-5-diphosphomevalonate carboxy-lyase (dehydrating) | ATP + 5-diphosphomevalonate → ADP + Phosphate + CO2 + Isopentenyldiphosphate | cytosol | 4.1.1.33 | - | -
rxn00830: Isopentenyl-diphosphate delta3-delta2-isomerase | Isopentenyldiphosphate ⇌ DMAPP | cytosol | 5.3.3.2 | - | -
rxn01213: Dimethylallyl-diphosphate:isopentenyl-diphosphate | Isopentenyldiphosphate + DMAPP → PPi + Geranyldiphosphate | cytosol | 2.5.1.1, 2.5.1.10, 2.5.1.29 | - | -
rxn01466: Geranyl-diphosphate:isopentenyl-diphosphate geranyltrans-transferase | Isopentenyldiphosphate + Geranyldiphosphate → PPi + Farnesyldiphosphate | cytosol | 2.5.1.1, 2.5.1.10, 2.5.1.29 | - | -
rxn01486: trans,trans-Farnesyl-diphosphate:isopentenyl-diphosphate | Isopentenyldiphosphate + Farnesyldiphosphate → PPi + Geranylgeranyl diphosphate | cytosol | 2.5.1.29 | - | -
rxn13477: Hexaprenyl-pyrophosphate-synthase | 3 Isopentenyldiphosphate + Farnesyldiphosphate → 3 PPi + all-trans-Hexaprenyl diphosphate | cytosol | 2.5.1.83 | - | -
rxn04308: di-trans,poly-cis-Decaprenyl-diphosphate:isopentenyl-diphosphate | 7 Isopentenyldiphosphate + trans,trans,cis-Geranylgeranyl diphosphate → 7 PPi + Bactoprenyl diphosphate | cytosol | 2.5.1.31 | - | -
rxn03907: CTP: 2-C-Methyl-D-erythritol 4-phosphate cytidylyltransferase | CTP + 2-C-methyl-D-erythritol4-phosphate ⇌ PPi + 4--cytidine5-diphospho-2-C-methyl-D-erythritol | cytosol | 2.7.7.60 | - | -
rxn03908: ATP: 4-(Cytidine 5'-diphospho)-2-C-methyl-D-erythritol | ATP + 4--cytidine5-diphospho-2-C-methyl-D-erythritol ⇌ ADP + 2-phospho-4--cytidine5-diphospho-2-C-methyl-D-erythritol | cytosol | 2.7.1.148 | - | -
rxn03910: 2-Phospho-4-(cytidine 5'-diphospho)-2-C-methyl-D-erythritol | CMP + 2-C-methyl-D-erythritol2-4-cyclodiphosphate → 2-phospho-4--cytidine5-diphospho-2-C-methyl-D-erythritol | cytosol | 4.6.1.12 | - | -
rxn03958: 1-Deoxy-D-xylulose-5-phosphate isomeroreductase | NADP + 2-C-methyl-D-erythritol4-phosphate ⇌ NADPH + H+ + 1-deoxy-D-xylulose5-phosphate | cytosol | 1.1.1.267 | - | -
rxn14070: (E)-4-hydroxy-3-methylbut-2-en-1-yl-diphosphate:oxidized ferredoxinoxidoreductase (hydrating) | 2-C-methyl-D-erythritol2-4-cyclodiphosphate + 2 Reducedferredoxin ⇌ H2O + 1-Hydroxy-2-methyl-2-butenyl 4-diphosphate + 2 Oxidizedferredoxin | cytosol | 1.17.7.1 | - | -
rxn04113: isopentenyl-diphosphate:NAD(P)+ oxidoreductase | NADPH + H+ + 1-Hydroxy-2-methyl-2-butenyl 4-diphosphate → H2O + NADP + Isopentenyldiphosphate | cytosol | 1.17.1.2 | - | -
rxn08352: 1-hydroxy-2-methyl-2-(E)-butenyl 4-diphosphate reductase (dmpp) | NADH + H+ + 1-Hydroxy-2-methyl-2-butenyl 4-diphosphate → H2O + NAD + DMAPP | cytosol | 1.17.1.2 | - | -